# Ascorbate and aldarate metabolism - Alteromonas mediterranea MED64
KEGG pathway amag00053
Organism: Alteromonas mediterranea MED64 (Prokaryotes > Bacteria > other Gammaproteobacteria > Alteromonas)
The steps and any description are KEGG's general ones. This genome's genes are matched to them by orthology.
Class: Metabolism > Carbohydrate metabolism

UDP-GlcA/GalA biosynthesis, UDP-Glc => UDP-GlcA => UDP-GalA (module M00999, complete in this genome):
(1) UDP-glucose => UDP-glucuronate. UDP-glucose + H2O + 2 NAD+ <=> UDP-glucuronate + 2 NADH + 2 H+ (R00286, EC 1.1.1.22). Catalysed by UDPglucose 6-dehydrogenase: I533_16500.
(2) UDP-glucuronate <=> UDP-D-galacturonate (R01385, EC 5.1.3.6). Catalysed by UDP-glucuronate 4-epimerase: I533_13185.

Further reactions:
D-Glucuronolactone <=> D-Glucarate. D-Glucuronolactone + NAD+ + 2 H2O <=> D-Glucarate + NADH + H+ (R02957, EC 1.2.1.3). Catalysed by aldehyde dehydrogenase (NAD+): I533_02610.
2,5-Dioxopentanoate <=> 2-Oxoglutarate. 2,5-Dioxopentanoate + NADP+ + H2O <=> 2-Oxoglutarate + NADPH + H+ (R00264, EC 1.2.1.3). Catalysed by aldehyde dehydrogenase (NAD+): I533_02610.

Modules complete in this genome:
UDP-GlcA/GalA biosynthesis, UDP-Glc => UDP-GlcA => UDP-GalA (M00999)
